One subsystem of bg11-EX_photon_e:478.046-control_9h_30Context_Model (extrevaro/e-merlin), a genome-scale metabolic model of an organism or community that the file does not name: 3 reactions and 4 genes.
The model file names no subsystems; reactions are grouped by the subsystem or pathway that their identifiers have in BiGG, VMH, KEGG or MetaCyc, so a group may be only a fragment of its pathway.

reaction | equation | compartment | EC | gene rule | PMID
UDP-N-acetylmuramoyl-L-alanyl-D-glutamyl-L-lysyl-D-alanyl-D-alanine synthetase (gamma-glutamate) | ATP C10H12N5O13P3 + D-Alanyl-D-alanine + Reduced ferredoxin + UDP-N-acetylmuramoyl-L-alanyl-gamma-D-glutamyl-L-lysine => ADP C10H12N5O10P2 + Phosphate + Oxidized ferredoxin + UDP-N-acetylmuramoyl-L-alanyl-gamma-D-glutamyl-L-lysyl-D-alanyl-D-alanine | cytosol | - | SGL_RS10140 | -
Peptidoglycan subunit synthesis Synechocystis sp. PCC6803 | Undecaprenyl-diphospho-N-acetylmuramoyl-(N-acetylglucosamine)-L-ala-D-glu-meso-2,6-diaminopimeloyl-D-ala-D-ala => H+ + Peptidoglycan subunit of Synechocystis sp. PCC8603 + Undecaprenyl diphosphate | cytosol | - | SGL_RS04790 or SGL_RS05320 | -
Flypase | Peptidoglycan subunit of Synechocystis sp. PCC8603 [cytosol] => Peptidoglycan subunit of Synechocystis sp. PCC8603 [periplasm] | several | - | SGL_RS14090 | -

Subsystem: Peptidoglycan biosynthesis